Cardiolipin Biosynthesis CL(16:0/i-20:0/22:0/25:0) (SMP0209150)

Organism: Homo sapiens
Category: Metabolic

Description
Cardiolipin (CL) is an important component of the inner mitochondrial membrane where it constitutes about 20% of the total lipid composition. It is essential for the optimal function of numerous enzymes that are involved in mitochondrial energy metabolism (Wikipedia). Cardiolipin biosynthesis occurs mainly in the mitochondria, but there also exists an alternative synthesis route for CDP-diacylglycerol that takes place in the endoplasmic reticulum. This second route may supplement this pathway. All membrane-localized enzymes are coloured dark green in the image. First, dihydroxyacetone phosphate (or glycerone phosphate) from glycolysis is used by the cytosolic enzyme glycerol-3-phosphate dehydrogenase [NAD(+)] to synthesize sn-glycerol 3-phosphate. Second, the mitochondrial outer membrane enzyme glycerol-3-phosphate acyltransferase esterifies an acyl-group to the sn-1 position of sn-glycerol 3-phosphate to form 1-acyl-sn-glycerol 3-phosphate (lysophosphatidic acid or LPA). Third, the enzyme 1-acyl-sn-glycerol-3-phosphate acyltransferase converts LPA into phosphatidic acid (PA or 1,2-diacyl-sn-glycerol 3-phosphate) by esterifying an acyl-group to the sn-2 position of the glycerol backbone. PA is then transferred to the inner mitochondrial membrane to continue cardiolipin synthesis. Fourth, magnesium-dependent phosphatidate cytidylyltransferase catalyzes the conversion of PA into CDP-diacylglycerol. Fifth, CDP-diacylglycerol--glycerol-3-phosphate 3-phosphatidyltransferase synthesizes phosphatidylglycerophosphate (PGP). Sixth, phosphatidylglycerophosphatase and protein-tyrosine phosphatase dephosphorylates PGP to form phosphatidylglycerol (PG). Last, cardiolipin synthase catalyzes the synthesis of cardiolipin by transferring a phosphatidyl group from a second CDP-diacylglycerol to PG. It requires a divalent metal cation cofactor.

Reactions among these elements
1. Dihydroxyacetone phosphate + NADH => Glycerol 3-phosphate + NAD; catalysed by Glycerol-3-phosphate dehydrogenase [NAD(+)], cytoplasmic (GPD1)

Proteins
Glycerol-3-phosphate dehydrogenase [NAD(+)], cytoplasmic (GPD1, P21695); 1-Acyl-sn-glycerol-3-phosphate acyltransferase epsilon (AGPAT5, Q9NUQ2); Phosphatidate cytidylyltransferase 2 (CDS2, O95674); CDP-diacylglycerol--glycerol-3-phosphate 3-phosphatidyltransferase, mitochondrial (PGS1, Q32NB8); Phosphatidylglycerophosphatase and protein-tyrosine phosphatase 1 (PTPMT1, Q8WUK0); Cardiolipin synthase (CRLS1, Q9UJA2); Glycerol-3-phosphate acyltransferase

Genes in the diagram
GPAM

Metabolites
CDP-DG(22:0/25:0); Coenzyme A; Cytidine monophosphate; Cytidine triphosphate; Dihydroxyacetone phosphate; Glycerol 3-phosphate; Hydrogen Ion; Isoeicosanoyl-CoA; LysoPA(16:0/0:0); NAD; NADH; PG(16:0/16:0); Phosphate; Pyrophosphate; Water

References
PMID 16678169, PMID 21173190, PMID 22409430, PMID 18238778, PMID 16460752, PMID 24549054, PMID 7772607, PMID 14702039, PMID 17974005